AGORA2 Acinetobacter baumannii AB TG27343: Glycerophospholipid metabolism (part 2 of 2)
Organism: Acinetobacter baumannii AB TG27343
182 reactions and 25 genes.

reaction | equation | compartment | EC | gene rule | PMID
DASYNI14: isotetradecanoyl-phosphatidate cytidylyltransferase | CTP + H+ + 1,2-diisotetradecanoyl-sn-glycerol 3-phosphate (12-methyl-tridecanoyl, iso-C14) => CDP-1,2-diisotetradecanoylglycerol (12-methyl-tridecanoyl, iso-C14) + Diphosphate | cytosol | 2.7.7.41 | B785_RS0105995 | -
PGSAI14: isotetradecanoyl-CDPdiacylglycerolsn-glycerol-3-phosphate 3-phosphatidyltransferase | CDP-1,2-diisotetradecanoylglycerol (12-methyl-tridecanoyl, iso-C14) + Glycerol 3-phosphate => CMP + H+ + Phosphatidylglycerophosphate (12-methyltridecanoyl, iso-C14) | cytosol | 2.7.8.5 | B785_RS0117795 | -
PGPPI14: isotetradecanoyl-Phosphatidylglycerophosphate phosphohydrolase | H2O + Phosphatidylglycerophosphate (12-methyltridecanoyl, iso-C14) => Phosphatidylglycerol (12-methyltridecanoyl, iso-C14) + phosphate | cytosol | 3.1.3.27 | B785_RS0111435 | -
PSSAI14: isotetradecanoyl-CDPdiacylglycerol-serine O-phosphatidyltransferase | CDP-1,2-diisotetradecanoylglycerol (12-methyl-tridecanoyl, iso-C14) + L-serine => CMP + H+ + Phosphatidylserine (12-methyl-tridecanoyl, iso-C14) | cytosol | 2.7.8.8 | B785_RS0113390 | -
PSDI14: isotetradecanoyl-phosphatidylserine decarboxylase | H+ + Phosphatidylserine (12-methyl-tridecanoyl, iso-C14) => CO2 + Phosphatidylethanolamine (12-methyl-tridecanoyl, iso-C14) | cytosol | 4.1.1.65 | B785_RS0111495 | -
G3PATI15: isopentadecanoyl-glycerol-3-phosphate O-acyltransferase | Glycerol 3-phosphate + H+ + fa3coa,Iso-C15:0 CoA Isopentadecanoyl-CoA => 1-isopentadecanoyl-sn-glycerol 3-phosphate (13-methyl-tetradecanoyl, iso-C15) + CoA | cytosol | 2.3.1.15 | B785_RS0113005 | -
ACOAAGPATI15: isopentadecanoyl-1-acylglycerol-3-phosphate O-acyltransferase | 1-isopentadecanoyl-sn-glycerol 3-phosphate (13-methyl-tetradecanoyl, iso-C15) + fa3coa,Iso-C15:0 CoA Isopentadecanoyl-CoA => CoA + H+ + 1,2-diisopentadecanoyl-sn-glycerol 3-phosphate (13-methyl-tetradecanoyl, iso-C15) | cytosol | 2.3.1.51 | B785_RS0114065 or B785_RS0109025 | -
DASYNI15: isopentadecanoyl-phosphatidate cytidylyltransferase | CTP + H+ + 1,2-diisopentadecanoyl-sn-glycerol 3-phosphate (13-methyl-tetradecanoyl, iso-C15) => CDP-1,2-diisopentadecanoylglycerol (13-methyl-tetradecanoyl, iso-C15) + Diphosphate | cytosol | 2.7.7.41 | B785_RS0105995 | -
PGSAI15: isopentadecanoyl-CDPdiacylglycerolsn-glycerol-3-phosphate 3-phosphatidyltransferase | CDP-1,2-diisopentadecanoylglycerol (13-methyl-tetradecanoyl, iso-C15) + Glycerol 3-phosphate => CMP + H+ + Phosphatidylglycerophosphate (13-methyltetradecanoyl, iso-C15) | cytosol | 2.7.8.5 | B785_RS0117795 | -
PGPPI15: isopentadecanoyl-Phosphatidylglycerophosphate phosphohydrolase | H2O + Phosphatidylglycerophosphate (13-methyltetradecanoyl, iso-C15) => Phosphatidylglycerol (13-methyltetradecanoyl, iso-C15) + phosphate | cytosol | 3.1.3.27 | B785_RS0111435 | -
PSSAI15: isopentadecanoyl-CDPdiacylglycerol-serine O-phosphatidyltransferase | CDP-1,2-diisopentadecanoylglycerol (13-methyl-tetradecanoyl, iso-C15) + L-serine => CMP + H+ + Phosphatidylserine (13-methyl-tetradecanoyl, iso-C15) | cytosol | 2.7.8.8 | B785_RS0113390 | -
PSDI15: isopentadecanoyl-phosphatidylserine decarboxylase | H+ + Phosphatidylserine (13-methyl-tetradecanoyl, iso-C15) => CO2 + Phosphatidylethanolamine (13-methyl-tetradecanoyl, iso-C15) | cytosol | 4.1.1.65 | B785_RS0111495 | -
G3PATI16: isohexadecanoyl-glycerol-3-phosphate O-acyltransferase | Glycerol 3-phosphate + H+ + fa6coa,Iso-C16:0 CoA Isohexadecanoyl-CoA => 1-isohexadecanoyl-sn-glycerol 3-phosphate (14-methyl-pentadecanoyl, iso-C16) + CoA | cytosol | 2.3.1.15 | B785_RS0113005 | -
ACOAAGPATI16: isohexadecanoyl-1-acylglycerol-3-phosphate O-acyltransferase | 1-isohexadecanoyl-sn-glycerol 3-phosphate (14-methyl-pentadecanoyl, iso-C16) + fa6coa,Iso-C16:0 CoA Isohexadecanoyl-CoA => CoA + H+ + 1,2-diisohexadecanoyl-sn-glycerol 3-phosphate (14-methyl-pentadecanoyl, iso-C16) | cytosol | 2.3.1.51 | B785_RS0114065 or B785_RS0109025 | -
DASYNI16: isohexadecanoyl-phosphatidate cytidylyltransferase | CTP + H+ + 1,2-diisohexadecanoyl-sn-glycerol 3-phosphate (14-methyl-pentadecanoyl, iso-C16) => CDP-1,2-diisohexadecanoylglycerol (14-methyl-pentadecanoyl, iso-C16) + Diphosphate | cytosol | 2.7.7.41 | B785_RS0105995 | -
PGSAI16: isohexadecanoyl-CDPdiacylglycerolsn-glycerol-3-phosphate 3-phosphatidyltransferase | CDP-1,2-diisohexadecanoylglycerol (14-methyl-pentadecanoyl, iso-C16) + Glycerol 3-phosphate => CMP + H+ + Phosphatidylglycerophosphate (14-methylpentadecanoyl, iso-C16) | cytosol | 2.7.8.5 | B785_RS0117795 | -
PGPPI16: isohexadecanoyl-Phosphatidylglycerophosphate phosphohydrolase | H2O + Phosphatidylglycerophosphate (14-methylpentadecanoyl, iso-C16) => Phosphatidylglycerol (14-methylpentadecanoyl, iso-C16) + phosphate | cytosol | 3.1.3.27 | B785_RS0111435 | -
PSSAI16: isohexadecanoyl-CDPdiacylglycerol-serine O-phosphatidyltransferase | CDP-1,2-diisohexadecanoylglycerol (14-methyl-pentadecanoyl, iso-C16) + L-serine => CMP + H+ + Phosphatidylserine (14-methyl-pentadecanoyl, iso-C16) | cytosol | 2.7.8.8 | B785_RS0113390 | -
PSDI16: isohexadecanoyl-phosphatidylserine decarboxylase | H+ + Phosphatidylserine (14-methyl-pentadecanoyl, iso-C16) => CO2 + Phosphatidylethanolamine (14-methyl-pentadecanoyl, iso-C16) | cytosol | 4.1.1.65 | B785_RS0111495 | -
G3PATI17: isoheptadecanoyl-glycerol-3-phosphate O-acyltransferase | Glycerol 3-phosphate + fa11coa, Iso-C17:0 CoA Isoheptadecanoyl-CoA => 1-isoheptadecanoyl-sn-glycerol 3-phosphate (15-methyl-hexadecanoyl, iso-C17) + CoA | cytosol | 2.3.1.15 | B785_RS0113005 | -
ACOAAGPATI17: isoheptadecanoyl-1-acylglycerol-3-phosphate O-acyltransferase | 1-isoheptadecanoyl-sn-glycerol 3-phosphate (15-methyl-hexadecanoyl, iso-C17) + fa11coa, Iso-C17:0 CoA Isoheptadecanoyl-CoA => CoA + 1,2-diisoheptadecanoyl-sn-glycerol 3-phosphate (15-methyl-hexadecanoyl, iso-C17) | cytosol | 2.3.1.51 | B785_RS0109025 or B785_RS0114065 | -
DASYNI17: isoheptadecanoyl-phosphatidate cytidylyltransferase | CTP + H+ + 1,2-diisoheptadecanoyl-sn-glycerol 3-phosphate (15-methyl-hexadecanoyl, iso-C17) => CDP-1,2-diisoheptadecanoylglycerol (15-methyl-hexadecanoyl, iso-C17) + Diphosphate | cytosol | 2.7.7.41 | B785_RS0105995 | -
PGSAI17: isoheptadecanoyl-CDPdiacylglycerolsn-glycerol-3-phosphate 3-phosphatidyltransferase | CDP-1,2-diisoheptadecanoylglycerol (15-methyl-hexadecanoyl, iso-C17) + Glycerol 3-phosphate => CMP + H+ + Phosphatidylglycerophosphate (15-methyl-hexadecanoyl, iso-C17) | cytosol | 2.7.8.5 | B785_RS0117795 | -
PGPPI17: isoheptadecanoyl-Phosphatidylglycerophosphate phosphohydrolase | H2O + Phosphatidylglycerophosphate (15-methyl-hexadecanoyl, iso-C17) => Phosphatidylglycerol (15-methyl-hexadecanoyl, iso-C17) + phosphate | cytosol | 3.1.3.27 | B785_RS0111435 | -
PSSAI17: isoheptadecanoyl-CDPdiacylglycerol-serine O-phosphatidyltransferase | CDP-1,2-diisoheptadecanoylglycerol (15-methyl-hexadecanoyl, iso-C17) + L-serine => CMP + H+ + Phosphatidylserine (15-methyl-hexadecanoyl, iso-C17) | cytosol | 2.7.8.8 | B785_RS0113390 | -
PSDI17: isoheptadecanoyl-phosphatidylserine decarboxylase | H+ + Phosphatidylserine (15-methyl-hexadecanoyl, iso-C17) => CO2 + Phosphatidylethanolamine (15-methyl-hexadecanoyl, iso-C17) | cytosol | 4.1.1.65 | B785_RS0111495 | -
G3PD1: Glycerol-3-Phosphate Dehydrogenase (NAD) | Glycerol 3-phosphate + NAD+ <=> Dihydroxyacetone phosphate + H+ + NADH | cytosol | 1.1.1.94 | B785_RS0102065 | -
ALKP: Alkaline Phosphatase | Dihydroxyacetone phosphate + H2O => glycerone + phosphate | cytosol | 3.1.3.1 | B785_RS0117030 or B785_RS0105395 | -
G3PD2: glycerol-3-phosphate dehydrogenase (NADP) | Glycerol 3-phosphate + NADP+ => Dihydroxyacetone phosphate + H+ + NADPH | cytosol | 1.1.1.94 | B785_RS0102065 | -
G3PD5: glycerol-3-phosphate dehydrogenase (ubiquinone-8) | Glycerol 3-phosphate + Ubiquinone-8 => Dihydroxyacetone phosphate + Ubiquinol-8 | cytosol | 1.1.99.5 | B785_RS0115355 | -
G3PD6: glycerol-3-phosphate dehydrogenase (menaquinone-8) | Glycerol 3-phosphate + Menaquinone 8 => Dihydroxyacetone phosphate + Menaquinol 8 | cytosol | 1.1.99.5 | B785_RS0115355 | -
G3PD7: glycerol-3-phosphate dehydrogenase (demethylmenaquinone-8) | 2-Demethylmenaquinone 8 + Glycerol 3-phosphate => 2-Demethylmenaquinol 8 + Dihydroxyacetone phosphate | cytosol | 1.1.99.5 | B785_RS0115355 | -
G3PD8i: glycerol 3 phosphate dehydrogenase FAD irreversible | FAD + Glycerol 3-phosphate => Dihydroxyacetone phosphate + FADH2 | cytosol | - | B785_RS0115355 | -
PSSA140: Phosphatidylserine syntase (n-C14:0) | CDP-1,2-ditetradecanoylglycerol + L-serine => CMP + H+ + phosphatidylserine (ditetradecanoyl, n-C14:0) | cytosol | 2.7.8.8 | B785_RS0113390 | -
PSD140: Phosphatidylserine decarboxylase (n-C14:0) | H+ + phosphatidylserine (ditetradecanoyl, n-C14:0) => CO2 + phosphatidylethanolamine (ditetradecanoyl, n-C14:0) | cytosol | 4.1.1.65 | B785_RS0111495 | -
CHCOAL: 6-carboxyhexanoate-CoA ligase | ATP + CoA + Pimelate => AMP + Pimeloyl-CoA + Diphosphate | cytosol | 6.2.1.14 | - | -
DAGK120: diacylglycerol kinase (n-C12:0) | 1,2-Diacyl-sn-glycerol (didodecanoyl, n-C12:0) + ATP => ADP + H+ + 1,2-didodecanoyl-sn-glycerol 3-phosphate | cytosol | 2.7.1.107 | B785_RS0115725 | -
DAGK140: diacylglycerol kinase (n-C14:0) | 1,2-Diacyl-sn-glycerol (ditetradecanoyl, n-C14:0) + ATP => ADP + H+ + 1,2-ditetradecanoyl-sn-glycerol 3-phosphate | cytosol | 2.7.1.107 | B785_RS0115725 | -
DAGK141: diacylglycerol kinase (n-C14:1) | 1,2-Diacyl-sn-glycerol (ditetradec-7-enoyl, n-C14:1) + ATP => ADP + H+ + 1,2-ditetradec-7-enoyl-sn-glycerol 3-phosphate | cytosol | 2.7.1.107 | B785_RS0115725 | -
DAGK160: diacylglycerol kinase (n-C16:0) | 1,2-Diacyl-sn-glycerol (dihexadecanoyl, n-C16:0) + ATP => ADP + H+ + 1,2-dihexadecanoyl-sn-glycerol 3-phosphate | cytosol | 2.7.1.107 | B785_RS0115725 | -
DAGK161: diacylglycerol kinase (n-C16:1) | 1,2-Diacyl-sn-glycerol (dihexadec-9-enoyl, n-C16:1) + ATP => ADP + H+ + 1,2-dihexadec-9-enoyl-sn-glycerol 3-phosphate | cytosol | 2.7.1.107 | B785_RS0115725 | -
DAGK180: diacylglycerol kinase (n-C18:0) | 1,2-Diacyl-sn-glycerol (dioctadecanoyl, n-C18:0) + ATP => ADP + H+ + 1,2-dioctadecanoyl-sn-glycerol 3-phosphate | cytosol | 2.7.1.107 | B785_RS0115725 | -
DAGK181: diacylglycerol kinase (n-C18:1) | 1,2-Diacyl-sn-glycerol (dioctadec-11-enoyl, n-C18:1) + ATP => ADP + H+ + 1,2-dioctadec-11-enoyl-sn-glycerol 3-phosphate | cytosol | 2.7.1.107 | B785_RS0115725 | -
GPDDA1: Glycerophosphodiester Phosphodiesterase (Glycerophosphocholine) | sn-Glycero-3-phosphocholine + H2O => Choline + Glycerol 3-phosphate + H+ | cytosol | 3.1.4.2, 3.1.4.46 | B785_RS0102835 or B785_RS0115715 or B785_RS0118785 | -
IAHDGK: anteisoheptadecanoyl-Diacylglycerol kinase | 1,2-Dianteisoheptadecanoyl-sn-glycerol + ATP => ADP + H+ + 1,2-dianteisoheptadecanoyl-sn-glycerol 3-phosphate (14-methyl-hexadecanoyl, anteiso-C17) | cytosol | 2.7.1.107 | B785_RS0115725 | -
IAPDGK: anteisopentadecanoyl-Diacylglycerol kinase | 1,2-Dianteisopentadecanoyl-sn-glycerol + ATP => ADP + H+ + 1,2-dianteisopentadecanoyl-sn-glycerol 3-phosphate (12-methyl-tetradecanoyl, anteiso-C15) | cytosol | 2.7.1.107 | B785_RS0115725 | -
IHDGK: isoheptadecanoyl-Diacylglycerol kinase | 1,2-Diisoheptadecanoyl-sn-glycerol + ATP => ADP + H+ + 1,2-diisoheptadecanoyl-sn-glycerol 3-phosphate (15-methyl-hexadecanoyl, iso-C17) | cytosol | 2.7.1.107 | B785_RS0115725 | -
IHXDGK: isohexadecanoyl-Diacylglycerol kinase | 1,2-Diisohexadecanoyl-sn-glycerol + ATP => ADP + H+ + 1,2-diisohexadecanoyl-sn-glycerol 3-phosphate (14-methyl-pentadecanoyl, iso-C16) | cytosol | 2.7.1.107 | B785_RS0115725 | -
IPDGK: isopentadecanoyl-Diacylglycerol kinase | 1,2-Diisopentadecanoyl-sn-glycerol + ATP => ADP + H+ + 1,2-diisopentadecanoyl-sn-glycerol 3-phosphate (13-methyl-tetradecanoyl, iso-C15) | cytosol | 2.7.1.107 | B785_RS0115725 | -
ITDGK: isotetradecanoyl-Diacylglycerol kinase | 1,2-Diisotetradecanoyl-sn-glycerol + ATP => ADP + H+ + 1,2-diisotetradecanoyl-sn-glycerol 3-phosphate (12-methyl-tridecanoyl, iso-C14) | cytosol | 2.7.1.107 | B785_RS0115725 | -
LPLIPAL1E120: Lysophospholipase L1 (2-acylglycerophosphoethanolamine, n-C12:0) | 1-Acyl-sn-glycero-3-phosphoethanolamine (n-C12:0) + H2O => laurate + sn-Glycero-3-phosphoethanolamine + H+ | cytosol | 3.1.1.5 | B785_RS0102315 or B785_RS0115475 or B785_RS0106680 or B785_RS0106410 | -
GPDDA2: Glycerophosphodiester phosphodiesterase (Glycerophosphoethanolamine) | sn-Glycero-3-phosphoethanolamine + H2O => Ethanolamine + Glycerol 3-phosphate + H+ | cytosol | 3.1.4.46 | B785_RS0118785 or B785_RS0115715 or B785_RS0102835 | -
LPLIPAL1E140: Lysophospholipase L1 (2-acylglycerophosphoethanolamine, n-C14:0) | 1-Acyl-sn-glycero-3-phosphoethanolamine (n-C14:0) + H2O => sn-Glycero-3-phosphoethanolamine + H+ + tetradecanoate (n-C14:0) | cytosol | 3.1.1.5 | B785_RS0106680 or B785_RS0106410 or B785_RS0115475 or B785_RS0102315 | -
LPLIPAL1E141: Lysophospholipase L1 (2-acylglycerophosphoethanolamine, n-C14:1) | 1-Acyl-sn-glycero-3-phosphoethanolamine (n-C14:1) + H2O => sn-Glycero-3-phosphoethanolamine + H+ + tetradecenoate (n-C14:1) | cytosol | 3.1.1.5 | B785_RS0102315 or B785_RS0115475 or B785_RS0106680 or B785_RS0106410 | -
LPLIPAL1E160: Lysophospholipase L1 (2-acylglycerophosphoethanolamine, n-C16:0) | 1-Acyl-sn-glycero-3-phosphoethanolamine (n-C16:0) + H2O => sn-Glycero-3-phosphoethanolamine + H+ + Hexadecanoate (n-C16:0) | cytosol | 3.1.1.5 | B785_RS0102315 or B785_RS0115475 or B785_RS0106680 or B785_RS0106410 | -
LPLIPAL1E161: Lysophospholipase L1 (2-acylglycerophosphoethanolamine, n-C16:1) | 1-Acyl-sn-glycero-3-phosphoethanolamine (n-C16:1) + H2O => sn-Glycero-3-phosphoethanolamine + H+ + Hexadecenoate (n-C16:1) | cytosol | 3.1.1.5 | B785_RS0115475 or B785_RS0102315 or B785_RS0106410 or B785_RS0106680 | -
LPLIPAL1E180: Lysophospholipase L1 (2-acylglycerophosphoethanolamine, n-C18:0) | 1-Acyl-sn-glycero-3-phosphoethanolamine (n-C18:0) + H2O => sn-Glycero-3-phosphoethanolamine + H+ + octadecanoate (n-C18:0) | cytosol | 3.1.1.5 | B785_RS0106410 or B785_RS0106680 or B785_RS0102315 or B785_RS0115475 | -
LPLIPAL1E181: Lysophospholipase L1 (2-acylglycerophosphoethanolamine, n-C18:1) | 1-Acyl-sn-glycero-3-phosphoethanolamine (n-C18:1) + H2O => sn-Glycero-3-phosphoethanolamine + H+ + octadecenoate (n-C18:1) | cytosol | 3.1.1.5 | B785_RS0115475 or B785_RS0102315 or B785_RS0106410 or B785_RS0106680 | -
LPLIPAL1G120: Lysophospholipase L1 (2-acylglycerophosphoglycerol, n-C12:0) | 1-Acyl-sn-glycero-3-phosphoglycerol (n-C12:0) + H2O => laurate + Glycerophosphoglycerol + H+ | cytosol | 3.1.1.5 | B785_RS0106680 or B785_RS0106410 or B785_RS0115475 or B785_RS0102315 | -
GPDDA4: Glycerophosphodiester phosphodiesterase (Glycerophosphoglycerol) | Glycerophosphoglycerol + H2O => Glycerol 3-phosphate + Glycerol + H+ | cytosol | 3.1.4.46 | B785_RS0115715 or B785_RS0118785 or B785_RS0102835 | -
LPLIPAL1G140: Lysophospholipase L1 (2-acylglycerophosphoglycerol, n-C14:0) | 1-Acyl-sn-glycero-3-phosphoglycerol (n-C14:0) + H2O => Glycerophosphoglycerol + H+ + tetradecanoate (n-C14:0) | cytosol | 3.1.1.5 | B785_RS0106410 or B785_RS0106680 or B785_RS0115475 or B785_RS0102315 | -
LPLIPAL1G141: Lysophospholipase L1 (2-acylglycerophosphoglycerol, n-C14:1) | 1-Acyl-sn-glycero-3-phosphoglycerol (n-C14:1) + H2O => Glycerophosphoglycerol + H+ + tetradecenoate (n-C14:1) | cytosol | 3.1.1.5 | B785_RS0106680 or B785_RS0106410 or B785_RS0102315 or B785_RS0115475 | -
LPLIPAL1G160: Lysophospholipase L1 (2-acylglycerophosphoglycerol, n-C16:0) | 1-Acyl-sn-glycero-3-phosphoglycerol (n-C16:0) + H2O => Glycerophosphoglycerol + H+ + Hexadecanoate (n-C16:0) | cytosol | 3.1.1.5 | B785_RS0106680 or B785_RS0106410 or B785_RS0115475 or B785_RS0102315 | -
LPLIPAL1G161: Lysophospholipase L1 (2-acylglycerophosphoglycerol, n-C16:1) | 1-Acyl-sn-glycero-3-phosphoglycerol (n-C16:1) + H2O => Glycerophosphoglycerol + H+ + Hexadecenoate (n-C16:1) | cytosol | 3.1.1.5 | B785_RS0102315 or B785_RS0115475 or B785_RS0106680 or B785_RS0106410 | -
LPLIPAL1G180: Lysophospholipase L1 (2-acylglycerophosphoglycerol, n-C18:0) | 1-Acyl-sn-glycero-3-phosphoglycerol (n-C18:0) + H2O => Glycerophosphoglycerol + H+ + octadecanoate (n-C18:0) | cytosol | 3.1.1.5 | B785_RS0115475 or B785_RS0102315 or B785_RS0106410 or B785_RS0106680 | -
LPLIPAL1G181: Lysophospholipase L1 (2-acylglycerophosphoglycerol, n-C18:1) | 1-Acyl-sn-glycero-3-phosphoglycerol (n-C18:1) + H2O => Glycerophosphoglycerol + H+ + octadecenoate (n-C18:1) | cytosol | 3.1.1.5 | B785_RS0106680 or B785_RS0106410 or B785_RS0115475 or B785_RS0102315 | -
LPLIPAL2A120: Lysophospholipase L2 (2-acylglycerophosphotidate, n-C12:0) | 2-dodecanoyl-sn-glycerol 3-phosphate + H2O => laurate + Glycerol 3-phosphate + 2 H+ | cytosol | 3.1.1.5 | B785_RS0115475 or B785_RS0102315 or B785_RS0106680 or B785_RS0106410 | -
LPLIPAL2A140: Lysophospholipase L2 (2-acylglycerophosphotidate, n-C14:0) | 2-tetradecanoyl-sn-glycerol 3-phosphate + H2O => Glycerol 3-phosphate + 2 H+ + tetradecanoate (n-C14:0) | cytosol | 3.1.1.5 | B785_RS0106680 or B785_RS0106410 or B785_RS0102315 or B785_RS0115475 | -
LPLIPAL2A141: Lysophospholipase L2 (2-acylglycerophosphotidate, n-C14:1) | 2-tetradec-7-enoyl-sn-glycerol 3-phosphate + H2O => Glycerol 3-phosphate + 2 H+ + tetradecenoate (n-C14:1) | cytosol | 3.1.1.5 | B785_RS0106410 or B785_RS0106680 or B785_RS0115475 or B785_RS0102315 | -
LPLIPAL2A160: Lysophospholipase L2 (2-acylglycerophosphotidate, n-C16:0) | 2-hexadecanoyl-sn-glycerol 3-phosphate + H2O => Glycerol 3-phosphate + 2 H+ + Hexadecanoate (n-C16:0) | cytosol | 3.1.1.5 | B785_RS0102315 or B785_RS0115475 or B785_RS0106410 or B785_RS0106680 | -
LPLIPAL2A161: Lysophospholipase L2 (2-acylglycerophosphotidate, n-C16:1) | 2-hexadec-9-enoyl-sn-glycerol 3-phosphate + H2O => Glycerol 3-phosphate + 2 H+ + Hexadecenoate (n-C16:1) | cytosol | 3.1.1.5 | B785_RS0102315 or B785_RS0115475 or B785_RS0106680 or B785_RS0106410 | -
LPLIPAL2A180: Lysophospholipase L2 (2-acylglycerophosphotidate, n-C18:0) | 2-octadecanoyl-sn-glycerol 3-phosphate + H2O => Glycerol 3-phosphate + 2 H+ + octadecanoate (n-C18:0) | cytosol | 3.1.1.5 | B785_RS0106410 or B785_RS0106680 or B785_RS0102315 or B785_RS0115475 | -
LPLIPAL2A181: Lysophospholipase L2 (2-acylglycerophosphotidate, n-C18:1) | 2-octadec-11-enoyl-sn-glycerol 3-phosphate + H2O => Glycerol 3-phosphate + 2 H+ + octadecenoate (n-C18:1) | cytosol | 3.1.1.5 | B785_RS0106410 or B785_RS0106680 or B785_RS0115475 or B785_RS0102315 | -
LPLIPAL2E120: Lysophospholipase L2 (2-acylglycerophosphoethanolamine, n-C12:0) | 2-Acyl-sn-glycero-3-phosphoethanolamine (n-C12:0) + H2O => laurate + sn-Glycero-3-phosphoethanolamine + H+ | cytosol | 3.1.1.5 | B785_RS0106410 or B785_RS0106680 or B785_RS0115475 or B785_RS0102315 | -
LPLIPAL2E140: Lysophospholipase L2 (2-acylglycerophosphoethanolamine, n-C14:0) | 2-Acyl-sn-glycero-3-phosphoethanolamine (n-C14:0) + H2O => sn-Glycero-3-phosphoethanolamine + H+ + tetradecanoate (n-C14:0) | cytosol | 3.1.1.5 | B785_RS0106680 or B785_RS0106410 or B785_RS0115475 or B785_RS0102315 | -
LPLIPAL2E141: Lysophospholipase L2 (2-acylglycerophosphoethanolamine, n-C14:1) | 2-Acyl-sn-glycero-3-phosphoethanolamine (n-C14:1) + H2O => sn-Glycero-3-phosphoethanolamine + H+ + tetradecenoate (n-C14:1) | cytosol | 3.1.1.5 | B785_RS0102315 or B785_RS0115475 or B785_RS0106680 or B785_RS0106410 | -
LPLIPAL2E160: Lysophospholipase L2 (2-acylglycerophosphoethanolamine, n-C16:0) | 2-Acyl-sn-glycero-3-phosphoethanolamine (n-C16:0) + H2O => sn-Glycero-3-phosphoethanolamine + H+ + Hexadecanoate (n-C16:0) | cytosol | 3.1.1.5 | B785_RS0102315 or B785_RS0115475 or B785_RS0106680 or B785_RS0106410 | -
LPLIPAL2E161: Lysophospholipase L2 (2-acylglycerophosphoethanolamine, n-C16:1) | 2-Acyl-sn-glycero-3-phosphoethanolamine (n-C16:1) + H2O => sn-Glycero-3-phosphoethanolamine + H+ + Hexadecenoate (n-C16:1) | cytosol | 3.1.1.5 | B785_RS0115475 or B785_RS0102315 or B785_RS0106410 or B785_RS0106680 | -
LPLIPAL2E180: Lysophospholipase L2 (2-acylglycerophosphoethanolamine, n-C18:0) | 2-Acyl-sn-glycero-3-phosphoethanolamine (n-C18:0) + H2O => sn-Glycero-3-phosphoethanolamine + H+ + octadecanoate (n-C18:0) | cytosol | 3.1.1.5 | B785_RS0106680 or B785_RS0106410 or B785_RS0115475 or B785_RS0102315 | -
LPLIPAL2E181: Lysophospholipase L2 (2-acylglycerophosphoethanolamine, n-C18:1) | 2-Acyl-sn-glycero-3-phosphoethanolamine (n-C18:1) + H2O => sn-Glycero-3-phosphoethanolamine + H+ + octadecenoate (n-C18:1) | cytosol | 3.1.1.5 | B785_RS0106410 or B785_RS0106680 or B785_RS0115475 or B785_RS0102315 | -
LPLIPAL2G120: Lysophospholipase L2 (2-acylglycerophosphoglycerol, n-C12:0) | 2-Acyl-sn-glycero-3-phosphoglycerol (n-C12:0) + H2O => laurate + Glycerophosphoglycerol + H+ | cytosol | 3.1.1.5 | B785_RS0115475 or B785_RS0102315 or B785_RS0106680 or B785_RS0106410 | -
LPLIPAL2G140: Lysophospholipase L2 (2-acylglycerophosphoglycerol, n-C14:0) | 2-Acyl-sn-glycero-3-phosphoglycerol (n-C14:0) + H2O => Glycerophosphoglycerol + H+ + tetradecanoate (n-C14:0) | cytosol | 3.1.1.5 | B785_RS0106680 or B785_RS0106410 or B785_RS0102315 or B785_RS0115475 | -
LPLIPAL2G141: Lysophospholipase L2 (2-acylglycerophosphoglycerol, n-C14:1) | 2-Acyl-sn-glycero-3-phosphoglycerol (n-C14:1) + H2O => Glycerophosphoglycerol + H+ + tetradecenoate (n-C14:1) | cytosol | 3.1.1.5 | B785_RS0106410 or B785_RS0106680 or B785_RS0102315 or B785_RS0115475 | -
LPLIPAL2G160: Lysophospholipase L2 (2-acylglycerophosphoglycerol, n-C16:0) | 2-Acyl-sn-glycero-3-phosphoglycerol (n-C16:0) + H2O => Glycerophosphoglycerol + H+ + Hexadecanoate (n-C16:0) | cytosol | 3.1.1.5 | B785_RS0106410 or B785_RS0106680 or B785_RS0102315 or B785_RS0115475 | -
LPLIPAL2G161: Lysophospholipase L2 (2-acylglycerophosphoglycerol, n-C16:1) | 2-Acyl-sn-glycero-3-phosphoglycerol (n-C16:1) + H2O => Glycerophosphoglycerol + H+ + Hexadecenoate (n-C16:1) | cytosol | 3.1.1.5 | B785_RS0102315 or B785_RS0115475 or B785_RS0106680 or B785_RS0106410 | -
LPLIPAL2G180: Lysophospholipase L2 (2-acylglycerophosphoglycerol, n-C18:0) | 2-Acyl-sn-glycero-3-phosphoglycerol (n-C18:0) + H2O => Glycerophosphoglycerol + H+ + octadecanoate (n-C18:0) | cytosol | 3.1.1.5 | B785_RS0106680 or B785_RS0106410 or B785_RS0115475 or B785_RS0102315 | -
LPLIPAL2G181: Lysophospholipase L2 (2-acylglycerophosphoglycerol, n-C18:1) | 2-Acyl-sn-glycero-3-phosphoglycerol (n-C18:1) + H2O => Glycerophosphoglycerol + H+ + octadecenoate (n-C18:1) | cytosol | 3.1.1.5 | B785_RS0106410 or B785_RS0106680 or B785_RS0102315 or B785_RS0115475 | -